B. adolescentis H1 (complicatedZ/CGP): One carbon pool by folate
Organism: an organism or community that the file does not name
8 reactions and 6 genes.
The model file names no subsystems; reactions are grouped by the subsystem or pathway that their identifiers have in BiGG, VMH, KEGG or MetaCyc, so a group may be only a fragment of its pathway.

1. 5-methyltetrahydrofolate:NADP+ oxidoreductase, EC 1.5.1.20
   NADP + 5-Methyltetrahydrofolate <=> NADPH + H+ + 5-10-Methylenetetrahydrofolate  (cytosol)
   Genes: AAJKHIPM_00265

2. 5,10-methylenetetrahydrofolate:NADP+ oxidoreductase, EC 1.5.1.5
   NADP + 5-10-Methylenetetrahydrofolate <=> NADPH + 5-10-Methenyltetrahydrofolate  (cytosol)
   Genes: AAJKHIPM_00415

3. 5,10-Methenyltetrahydrofolate 5-hydrolase(decyclizing), EC 3.5.4.9
   H2O + 5-10-Methenyltetrahydrofolate <=> H+ + 10-Formyltetrahydrofolate  (cytosol)
   Genes: AAJKHIPM_00415

4. S-Aminomethyldihydrolipoylprotein:(6S)-tetrahydrofolate aminomethyltransferase (ammonia-forming), EC 2.1.2.10
   H2O + 5-10-Methenyltetrahydrofolate <=> H+ + 5-Formyltetrahydrofolate  (cytosol)
   Genes: AAJKHIPM_01183

5. 5-Formyltetrahydrofolate cyclo-ligase (ADP-forming), EC 6.3.3.2
   ATP + 5-Formyltetrahydrofolate => ADP + Phosphate + 5-10-Methenyltetrahydrofolate  (cytosol)
   Genes: AAJKHIPM_00861

6. Formate:tetrahydrofolate ligase (ADP-forming), EC 6.3.4.3
   ATP + Formate + Tetrahydrofolate => ADP + Phosphate + 10-Formyltetrahydrofolate  (cytosol)
   Genes: AAJKHIPM_00990

7. 5,6,7,8-Tetrahydrofolate:NADP+ oxidoreductase, EC 1.5.1.3
   NADP + Tetrahydrofolate <=> NADPH + H+ + Dihydrofolate  (cytosol)
   Genes: AAJKHIPM_00755

8. Dihydrofolate:NADP+ oxidoreductase, EC 1.5.1.3
   NADP + Dihydrofolate <=> NADPH + H+ + Folate  (cytosol)
   Genes: AAJKHIPM_00755

Genes: AAJKHIPM_00265, AAJKHIPM_00415, AAJKHIPM_00861, AAJKHIPM_00990, AAJKHIPM_01183, AAJKHIPM_00755